Glycolysis / Gluconeogenesis in Lactobacillus helveticus
Subsystem of Lactobacillus helveticus strain KLDS1.8701 (Tjmoutinho/Lactobacillus), a genome-scale metabolic model of Lactobacillus helveticus. It holds 16 reactions and 26 genes.
The model file names no subsystems; reactions are grouped by the subsystem or pathway that their identifiers have in BiGG, VMH, KEGG or MetaCyc, so a group may be only a fragment of its pathway.

- ATP + Oxaloacetate => ADP + CO2 + Phosphoenolpyruvate in the cytosol. ATP:oxaloacetate carboxy-lyase (transphosphorylating;phosphoenolpyruvate-forming) (EC 4.1.1.49), encoded by 1587_._22_._peg_._2103 or 1587_._22_._peg_._2104 or 1587_._22_._peg_._2105.
- Oxaloacetate + ITP <=> CO2 + Phosphoenolpyruvate + IDP in the cytosol. ITP:oxaloacetate carboxy-lyase (adding ITP; phosphoenolpyruvate-forming) (EC 4.1.1.32), encoded by 1587_._22_._peg_._1522.
- ATP + Pyruvate <=> ADP + Phosphoenolpyruvate + H+ in the cytosol. ATP:pyruvate 2-O-phosphotransferase (EC 2.7.1.40), encoded by 1587_._22_._peg_._1502.
- 2-Phospho-D-glycerate <=> H2O + Phosphoenolpyruvate in the cytosol. 2-phospho-D-glycerate hydro-lyase (phosphoenolpyruvate-forming) (EC 4.2.1.11), encoded by 1587_._22_._peg_._1595.
- H2O + Salicin-6P => beta-D-Glucose 6-phosphate + Saligenin in the cytosol. Salicin 6-phosphate glucohydrolase (EC 3.2.1.86), encoded by (1587_._22_._peg_._1602 or 1587_._22_._peg_._1607 or 1587_._22_._peg_._1616 or 1587_._22_._peg_._1617 or 1587_._22_._peg_._1618 or 1587_._22_._peg_._1819 or 1587_._22_._peg_._1820 or 1587_._22_._peg_._1821 or 1587_._22_._peg_._786) or (1587_._22_._peg_._1602 or 1587_._22_._peg_._1607 or 1587_._22_._peg_._1616 or 1587_._22_._peg_._1617 or 1587_._22_._peg_._1618 or 1587_._22_._peg_._1819 or 1587_._22_._peg_._1820 or 1587_._22_._peg_._1821 or 1587_._22_._peg_._786).
- beta-D-Glucose 6-phosphate <=> D-fructose-6-phosphate in the cytosol. beta-D-Glucose 6-phosphate ketol-isomerase (EC 5.3.1.9), encoded by 1587_._22_._peg_._1789.
- D-glucose-6-phosphate <=> beta-D-Glucose 6-phosphate in the cytosol. alpha-D-Glucose 6-phosphate ketol-isomerase (EC 5.1.3.15, 5.3.1.9), encoded by 1587_._22_._peg_._1789.
- NAD + Phosphate + Glyceraldehyde3-phosphate <=> NADH + H+ + 1,3-Bisphospho-D-glycerate in the cytosol. D-Glyceraldehyde-3-phosphate:NAD+ oxidoreductase(phosphorylating) (EC 1.2.1.12, 1.2.1.59), encoded by 1587_._22_._peg_._1852.
- ATP + 3-Phosphoglycerate <=> ADP + 1,3-Bisphospho-D-glycerate in the cytosol. ATP:3-phospho-D-glycerate 1-phosphotransferase (EC 2.7.2.3), encoded by 1587_._22_._peg_._1851.
- Oxaloacetate + GTP => CO2 + GDP + Phosphoenolpyruvate in the cytosol. GTP:oxaloacetate carboxy-lyase (adding GTP;phosphoenolpyruvate-forming) (EC 4.1.1.32), encoded by 1587_._22_._peg_._1522.
- NAD + L-Lactate <=> NADH + Pyruvate + H+ in the cytosol. (S)-Lactate:NAD+ oxidoreductase (EC 1.1.1.27), encoded by (1587_._22_._peg_._1561 or 1587_._22_._peg_._512 or 1587_._22_._peg_._882) or (1587_._22_._peg_._1561 or 1587_._22_._peg_._512 or 1587_._22_._peg_._882).
- Glyceraldehyde3-phosphate <=> Glycerone-phosphate in the cytosol. D-glyceraldehyde-3-phosphate aldose-ketose-isomerase (EC 5.3.1.1), encoded by 1587_._22_._peg_._1850.
- H2O + Arbutin-6P => Quinol + beta-D-Glucose 6-phosphate in the cytosol. Arbutin 6-phosphate glucohydrolase (EC 3.2.1.86), encoded by (1587_._22_._peg_._1602 or 1587_._22_._peg_._1607 or 1587_._22_._peg_._1616 or 1587_._22_._peg_._1617 or 1587_._22_._peg_._1618 or 1587_._22_._peg_._1819 or 1587_._22_._peg_._1820 or 1587_._22_._peg_._1821 or 1587_._22_._peg_._786) or (1587_._22_._peg_._1602 or 1587_._22_._peg_._1607 or 1587_._22_._peg_._1616 or 1587_._22_._peg_._1617 or 1587_._22_._peg_._1618 or 1587_._22_._peg_._1819 or 1587_._22_._peg_._1820 or 1587_._22_._peg_._1821 or 1587_._22_._peg_._786).
- 2-Phospho-D-glycerate <=> 3-Phosphoglycerate in the cytosol. 2-Phospho-D-glycerate 2,3-phosphomutase (EC 5.4.2.1, 5.4.2.11, 5.4.2.12), encoded by 1587_._22_._peg_._423 or 1587_._22_._peg_._582.
- NAD + Ethanol <=> NADH + H+ + Acetaldehyde in the cytosol. Ethanol:NAD+ oxidoreductase (EC 1.1.1.1, 1.1.1.71), encoded by 1587_._22_._peg_._2116 or 1587_._22_._peg_._2116.
- D-Glucose <=> beta-D-Glucose in the cytosol. D-glucose 1-epimerase (EC 5.1.3.3), encoded by 1587_._22_._peg_._964.

Genes: 1587_._22_._peg_._2103, 1587_._22_._peg_._2104, 1587_._22_._peg_._2105, 1587_._22_._peg_._1522, 1587_._22_._peg_._1502, 1587_._22_._peg_._1602, 1587_._22_._peg_._1607, 1587_._22_._peg_._1616, 1587_._22_._peg_._1617, 1587_._22_._peg_._1618, 1587_._22_._peg_._1819, 1587_._22_._peg_._1820, 1587_._22_._peg_._1821, 1587_._22_._peg_._786, 1587_._22_._peg_._1852, 1587_._22_._peg_._1789, 1587_._22_._peg_._1561, 1587_._22_._peg_._512, 1587_._22_._peg_._882, 1587_._22_._peg_._1850, 1587_._22_._peg_._1851, 1587_._22_._peg_._423, 1587_._22_._peg_._582, 1587_._22_._peg_._2116, 1587_._22_._peg_._1595, 1587_._22_._peg_._964